One subsystem of EMBL GEMs Acetomicrobium hydrogeniformans ATCC BAA 1850, a genome-scale metabolic model of Acetomicrobium hydrogeniformans ATCC BAA 1850: 11 reactions and 9 genes.
The model file names no subsystems; reactions are grouped by the subsystem or pathway that their identifiers have in BiGG, VMH, KEGG or MetaCyc, so a group may be only a fragment of its pathway.

1. Alanyl aminopeptidase (cys-gly), EC 3.4.13.18
   Cys-Gly + H2O -> L-Cysteine + Glycine  (cytosol)
   Genes: WP_009202036.1 or WP_083489939.1

2. Cysteine synthase  Thiosulfate, EC 2.5.1.47, 2.5.1.49, 4.2.99.8
   O-Acetyl-L-serine + Reduced thioredoxin + Thiosulfate <-> Acetate + L-Cysteine + H+ + Sulfite + Oxidized thioredoxin  (cytosol)
   Genes: WP_009202292.1

3. Cysteine desulfurase
   L-Cysteine -> L-Alanine + Sulfur  (cytosol)
   Genes: WP_083489939.1

4. Sulfate adenyltransferase, EC 2.7.7.4
   ATP + GTP + H2O + Sulfate -> Adenosine 5'-phosphosulfate + GDP + Phosphate + Diphosphate  (cytosol)
   Genes: WP_009201748.1

5. Adenylyl-sulfate kinase, EC 2.7.1.25
   Adenosine 5'-phosphosulfate + ATP -> ADP + H+ + 3'-Phosphoadenylyl sulfate  (cytosol)

6. Phosphoadenylyl-sulfate reductase (thioredoxin), EC 1.8.4.8
   3'-Phosphoadenylyl sulfate + Reduced thioredoxin -> 2 H+ + Adenosine 3',5'-bisphosphate + Sulfite + Oxidized thioredoxin  (cytosol)
   Genes: WP_040347737.1

7. 3',5'-bisphosphate nucleotidase, EC 3.1.3.7
   H2O + Adenosine 3',5'-bisphosphate -> AMP + Phosphate  (cytosol)
   Genes: WP_009200566.1

8. Serine O-acetyltransferase, EC 2.3.1.30
   Acetyl-CoA + L-Serine <-> O-Acetyl-L-serine + CoA  (cytosol)
   Genes: WP_040348917.1

9. Cysteine synthase, EC 2.5.1.65
   O-Acetyl-L-serine + Hydrogen sulfide -> Acetate + L-Cysteine + H+  (cytosol)
   Genes: WP_009201731.1 or WP_009202292.1

10. Cysteine synthase, EC 2.5.1.47, 2.5.1.65
   O-Acetyl-L-serine + Hydrogen sulfide -> Acetate + L-Cysteine  (cytosol)
   Genes: WP_009202292.1

11. O-acetyl-L-serine sulfhydrylase, EC 2.5.1.47
   O-Acetyl-L-serine + Thiosulfate -> Acetate + S-Sulfo-L-cysteine  (cytosol)
   Genes: WP_009202292.1 or WP_083489960.1

Genes: WP_009202292.1, WP_009202036.1, WP_083489939.1, WP_009200566.1, WP_009201731.1, WP_040347737.1, WP_009201748.1, WP_040348917.1, WP_083489960.1

Subsystem: Cysteine Metabolism